starch degradation in an organism or community that the file does not name
Subsystem of Model Exported from COBRA Toolbox (emilpaulitz/PCM), a genome-scale metabolic model of an organism or community that the file does not name. It holds 16 reactions and 9 genes.

1. disproportionating enzyme, EC 2.4.1.25
   2 Starch, X+3 glucose units → Glucose + Starch, X+5 glucose units  (chloroplast)
   Genes: ATBur_0_5G63530
   KEGG R06069

2. amylase, EC 3.2.1.1, 3.2.1.2
   H2O, water + Starch, X+5 glucose units → Maltose + Starch, X+3 glucose units  (chloroplast)
   Genes: ATBur_0_1G62230 and ATBur_0_3G33130
   KEGG R06159

3. disproportionating enzyme, EC 2.4.1.25
   Maltose + Starch, X+1 glucose units → Glucose + Starch, X+2 glucose units  (chloroplast)
   Genes: ATBur_0_5G63530
   KEGG R06069

4. disproportionating enzyme, EC 2.4.1.25
   Maltose + Starch, X+2 glucose units → Glucose + Starch, X+3 glucose units  (chloroplast)
   Genes: ATBur_0_5G63530
   KEGG R06069

5. amylase, EC 3.2.1.1, 3.2.1.2
   H2O, water + Starch, X+3 glucose units → Maltose + Starch, X+1 glucose units  (chloroplast)
   Genes: ATBur_0_1G62230 and ATBur_0_3G33130
   KEGG R06159

6. amylase, EC 3.2.1.1, 3.2.1.2
   H2O, water + Starch, X+3 glucose units → Maltose + Starch, X+1 glucose units  (chloroplast)
   Genes: ATBur_0_1G62230 and ATBur_0_4G10590
   KEGG R06159

7. amylase, EC 3.2.1.1, 3.2.1.2
   H2O, water + Starch, X+3 glucose units → Maltose + Starch, X+1 glucose units  (chloroplast)
   Genes: ATBur_0_1G62230 and At2g32290
   KEGG R06159

8. amylase, EC 3.2.1.1, 3.2.1.2
   H2O, water + Starch, X+3 glucose units → Maltose + Starch, X+1 glucose units  (chloroplast)
   Genes: ATBur_0_1G62230 and At4g15210
   KEGG R06159

9. amylase, EC 3.2.1.1, 3.2.1.2
   H2O, water + Starch, X+3 glucose units → Maltose + Starch, X+1 glucose units  (chloroplast)
   Genes: ATBur_0_1G62230 and At4g17090
   KEGG R06159

10. amylase, EC 3.2.1.1, 3.2.1.2
   H2O, water + Starch, X+3 glucose units → Maltose + Starch, X+1 glucose units  (chloroplast)
   Genes: ATBur_0_1G62230 and At5g18670
   KEGG R06159

11. (starch) phosphorylase, EC 3.2.1.1, 2.4.1.1
   Orthophosphate + Starch, X+2 glucose units → Glucose 1-phosphate + Starch, X+1 glucose units  (chloroplast)
   Genes: ATBur_0_1G62230 and At3g46970

12. amylase, EC 3.2.1.1, 3.2.1.2
   H2O, water + Starch, X+5 glucose units → Maltose + Starch, X+3 glucose units  (chloroplast)
   Genes: ATBur_0_1G62230 and ATBur_0_4G10590
   KEGG R06159

13. amylase, EC 3.2.1.1, 3.2.1.2
   H2O, water + Starch, X+5 glucose units → Maltose + Starch, X+3 glucose units  (chloroplast)
   Genes: ATBur_0_1G62230 and At2g32290
   KEGG R06159

14. amylase, EC 3.2.1.1, 3.2.1.2
   H2O, water + Starch, X+5 glucose units → Maltose + Starch, X+3 glucose units  (chloroplast)
   Genes: ATBur_0_1G62230 and At4g15210
   KEGG R06159

15. amylase, EC 3.2.1.1, 3.2.1.2
   H2O, water + Starch, X+5 glucose units → Maltose + Starch, X+3 glucose units  (chloroplast)
   Genes: ATBur_0_1G62230 and At4g17090
   KEGG R06159

16. amylase, EC 3.2.1.1, 3.2.1.2
   H2O, water + Starch, X+5 glucose units → Maltose + Starch, X+3 glucose units  (chloroplast)
   Genes: ATBur_0_1G62230 and At5g18670
   KEGG R06159

Genes: ATBur_0_5G63530, ATBur_0_1G62230, At3g46970, ATBur_0_3G33130, ATBur_0_4G10590, At2g32290, At4g15210, At4g17090, At5g18670